Penicillin and cephalosporin biosynthesis in Staphylococcus saprophyticus subsp. saprophyticus (strain ATCC 15305 / DSM 20229)
Subsystem of Path2Models BMID000000141366, a genome-scale metabolic model of Staphylococcus saprophyticus subsp. saprophyticus (strain ATCC 15305 / DSM 20229). It holds 1 reaction and 1 gene.
The model assigns no subsystems; reactions are grouped by the KEGG pathway of their KEGG reaction, so a group may be only a fragment of its pathway. Arrows are two-way because the pipeline did not curate directions.

- H2O + penicillin <=> penicilloic acid in the intracellular. Penicillin hydrolase (EC 3.5.2.6), encoded by bla [SSP2186].